Biotin metabolism in Acinetobacter baumannii AB TG27335
Subsystem of AGORA2 Acinetobacter baumannii AB TG27335, a genome-scale metabolic model of Acinetobacter baumannii AB TG27335, version 2.01. It holds 15 reactions and 7 genes.

1. 8-amino-7-oxononanoate synthase, EC 2.3.1.47
   L-alanine + H+ + Pimeloyl-CoA <-> 8-Amino-7-oxononanoate + CO2 + CoA  (cytosol)

2. adenosylmethionine-8-amino-7-oxononanoate transaminase, EC 2.6.1.62
   8-Amino-7-oxononanoate + S-Adenosyl-L-methionine <-> S-Adenosyl-4-methylthio-2-oxobutanoate + 7,8-Diaminononanoate  (cytosol)
   Genes: 1221286.3.75.peg

3. dethiobiotin synthase, EC 6.3.3.3
   ATP + CO2 + 7,8-Diaminononanoate -> ADP + Dethiobiotin + 3 H+ + phosphate  (cytosol)
   Genes: 1221286.3.78.peg

4. Biotin synthase, EC 2.8.1.6
   S-Adenosyl-L-methionine + Dethiobiotin + Sulfur -> Biotin + 5-Deoxyadenosine + H+ + L-methionine  (cytosol)
   Genes: 1221286.3.2564.peg

5. biotin-carboxyl-carrier-protein:carbon-dioxide ligase (ADP-forming)
   Holocarboxylase (biotin covalent bound to Lys residue of apoC) + ATP + Bicarbonate -> ADP + Carboxybiotin-carboxyl-carrier protein + H+ + phosphate  (cytosol)
   Genes: unknown gene and (B783_RS0102830 or B783_RS0110970) and unknown gene and (B783_RS0110970 or B783_RS0102825)

6. Malonyl-CoA methyltransferase BioC, EC 2.1.1.197
   S-Adenosyl-L-methionine + Malonyl-CoA -> S-Adenosyl-L-homocysteine + Malonyl-CoA methyl ester  (cytosol)

7. Malonyl-CoA condensation catalyzed by FabH
   H+ + Malonyl-[acyl-carrier protein] + Malonyl-CoA methyl ester -> 3-ketoglutaryl-ACP methyl ester + CO2 + CoA  (cytosol)

8. 3-ketoacyl-ACP-reductase (FabG)
   3-ketoglutaryl-ACP methyl ester + H+ + NADPH -> 3-hydroxyglutaryl-ACP methyl ester + NADP+  (cytosol)

9. 3-hydroxyacyl-ACP-dehydratase (FabZ)
   3-hydroxyglutaryl-ACP methyl ester -> Enoylglutaryl-ACP methyl ester + H2O  (cytosol)

10. Enoyl-ACP-reductase (FabI)
   Enoylglutaryl-ACP methyl ester + H+ + NADPH -> Glutaryl-ACP methyl ester + NADP+  (cytosol)

11. Glutaryl-ACP condensation catalyzed by FabB or FabF
   Glutaryl-ACP methyl ester + H+ + Malonyl-[acyl-carrier protein] -> 3-ketopimeloyl-ACP methyl ester + acyl carrier protein + CO2  (cytosol)

12. 3-ketoacyl-ACP-reductase (FabG)
   3-ketopimeloyl-ACP methyl ester + H+ + NADPH -> 3-hydroxypimeloyl-ACP methyl ester + NADP+  (cytosol)

13. 3-hydroxyacyl-ACP-dehydratase (FabZ)
   3-hydroxypimeloyl-ACP methyl ester -> Enoylpimeloyl-ACP methyl ester + H2O  (cytosol)

14. Enoyl-ACP-reductase (FabI)
   Enoylpimeloyl-ACP methyl ester + H+ + NADPH -> NADP+ + Pimeloyl-ACP methyl ester  (cytosol)

15. Cleavage of ester from pimeloyl-ACP methyl ester (BioH), EC 3.1.1.85
   H2O + Pimeloyl-ACP methyl ester -> H+ + methanol + Pimeloyl-ACP  (cytosol)
   Genes: 1221286.3.74_6.peg